Caprolactam degradation in Bacillus subtilis XF-1
Subsystem of Path2Models BMID000000142121, a genome-scale metabolic model of Bacillus subtilis XF-1. It holds 1 reaction and 1 gene.
The model assigns no subsystems; reactions are grouped by the KEGG pathway of their KEGG reaction, so a group may be only a fragment of its pathway. Arrows are two-way because the pipeline did not curate directions.

- H(+) + NADH(2-) + 3-oxoadipyl-CoA(5-) ⇌ 3-hydroxyadipyl-CoA + NAD(+) in the intracellular. (S)-3-hydroxyacyl-CoA:NAD+ oxidoreductase (EC 1.1.1.157, 1.1.1.35), encoded by C663_2297.